modelPP_EST (edkerk/pcSecYeastSpecies): Reactions with no subsystem (part 99 of 129)
Organism: Komagataella phaffii GS115
18090 reactions and 849 genes.

reaction | equation | compartment | EC | gene rule | PMID
r_PAS_chr2-2_0481_peptide_translation | 1434 H2O + 717 ATP + 717 GTP + 19 L-Tyrosyl-tRNA(Tyr) + 28 L-Alanyl-tRNA(Ala) + 11 L-Arginyl-tRNA(Arg) + 19 L-Asparaginyl-tRNA(Asn) + L-Cysteinyl-tRNA(Cys) + 12 L-Glutaminyl-tRNA(Gln) + 34 Glycyl-tRNA(Gly) + 4 L-Histidyl-tRNA(His) + 19 L-Isoleucyl-tRNA(Ile) + 34 L-Leucyl-tRNA(Leu) + 13 L-Lysine-tRNA (Lys) + 9 L-Methionyl-tRNA (Met) + 12 L-Phenylalanyl-tRNA(Phe) + 14 L-Prolyl-tRNA(Pro) + 37 L-Seryl-tRNA(Ser) + 26 L-Threonyl-tRNA(Thr) + 29 L-Valyl-tRNA(Val) + 16 L-Aspartyl-tRNA(Asp) + 21 L-Glutamyl-tRNA(Glu) → 1434 H+ + 1434 Phosphate + 717 ADP + 717 GDP + 19 tRNA(Tyr) + 28 tRNA(Ala) + 11 tRNA(Arg) + 19 tRNA(Asn) + tRNA(Cys) + 12 tRNA(Gln) + 34 tRNA(Gly) + 4 tRNA(His) + 19 tRNA(Ile) + 34 tRNA(Leu) + 13 tRNA(Lys) + 9 tRNA(Met) + 12 tRNA(Phe) + 14 tRNA(Pro) + 37 tRNA(Ser) + 26 tRNA(Thr) + 29 tRNA(Val) + 16 tRNA(Asp) + 21 tRNA (Glu) + PAS_chr2-2_0481_peptide | cytoplasm | - | - | -
r_PAS_chr2-2_0492_peptide_translation | 1574 H2O + 787 ATP + 787 GTP + 11 L-Tyrosyl-tRNA(Tyr) + 27 L-Alanyl-tRNA(Ala) + 16 L-Arginyl-tRNA(Arg) + 16 L-Asparaginyl-tRNA(Asn) + 5 L-Cysteinyl-tRNA(Cys) + 16 L-Glutaminyl-tRNA(Gln) + 32 Glycyl-tRNA(Gly) + 14 L-Histidyl-tRNA(His) + 26 L-Isoleucyl-tRNA(Ile) + 35 L-Leucyl-tRNA(Leu) + 29 L-Lysine-tRNA (Lys) + 7 L-Methionyl-tRNA (Met) + 19 L-Phenylalanyl-tRNA(Phe) + 20 L-Prolyl-tRNA(Pro) + 31 L-Seryl-tRNA(Ser) + 23 L-Threonyl-tRNA(Thr) + 2 L-Tryptophanyl-tRNA(Trp) + 19 L-Valyl-tRNA(Val) + 15 L-Aspartyl-tRNA(Asp) + 30 L-Glutamyl-tRNA(Glu) → 1574 H+ + 1574 Phosphate + 787 ADP + 787 GDP + 11 tRNA(Tyr) + 27 tRNA(Ala) + 16 tRNA(Arg) + 16 tRNA(Asn) + 5 tRNA(Cys) + 16 tRNA(Gln) + 32 tRNA(Gly) + 14 tRNA(His) + 26 tRNA(Ile) + 35 tRNA(Leu) + 29 tRNA(Lys) + 7 tRNA(Met) + 19 tRNA(Phe) + 20 tRNA(Pro) + 31 tRNA(Ser) + 23 tRNA(Thr) + 2 tRNA(Trp) + 19 tRNA(Val) + 15 tRNA(Asp) + 30 tRNA (Glu) + PAS_chr2-2_0492_peptide | cytoplasm | - | - | -
r_PAS_chr2-2_0494_peptide_translation | 4086 H2O + 2043 ATP + 2043 GTP + 40 L-Tyrosyl-tRNA(Tyr) + 49 L-Alanyl-tRNA(Ala) + 76 L-Arginyl-tRNA(Arg) + 62 L-Asparaginyl-tRNA(Asn) + 10 L-Cysteinyl-tRNA(Cys) + 36 L-Glutaminyl-tRNA(Gln) + 41 Glycyl-tRNA(Gly) + 25 L-Histidyl-tRNA(His) + 68 L-Isoleucyl-tRNA(Ile) + 77 L-Leucyl-tRNA(Leu) + 90 L-Lysine-tRNA (Lys) + 17 L-Methionyl-tRNA (Met) + 32 L-Phenylalanyl-tRNA(Phe) + 56 L-Prolyl-tRNA(Pro) + 90 L-Seryl-tRNA(Ser) + 50 L-Threonyl-tRNA(Thr) + 7 L-Tryptophanyl-tRNA(Trp) + 47 L-Valyl-tRNA(Val) + 63 L-Aspartyl-tRNA(Asp) + 85 L-Glutamyl-tRNA(Glu) → 4086 H+ + 4086 Phosphate + 2043 ADP + 2043 GDP + 40 tRNA(Tyr) + 49 tRNA(Ala) + 76 tRNA(Arg) + 62 tRNA(Asn) + 10 tRNA(Cys) + 36 tRNA(Gln) + 41 tRNA(Gly) + 25 tRNA(His) + 68 tRNA(Ile) + 77 tRNA(Leu) + 90 tRNA(Lys) + 17 tRNA(Met) + 32 tRNA(Phe) + 56 tRNA(Pro) + 90 tRNA(Ser) + 50 tRNA(Thr) + 7 tRNA(Trp) + 47 tRNA(Val) + 63 tRNA(Asp) + 85 tRNA (Glu) + PAS_chr2-2_0494_peptide | cytoplasm | - | - | -
r_PAS_chr2-2_0496_peptide_translation | 2350 H2O + 1175 ATP + 1175 GTP + 22 L-Tyrosyl-tRNA(Tyr) + 50 L-Alanyl-tRNA(Ala) + 21 L-Arginyl-tRNA(Arg) + 33 L-Asparaginyl-tRNA(Asn) + 2 L-Cysteinyl-tRNA(Cys) + 23 L-Glutaminyl-tRNA(Gln) + 37 Glycyl-tRNA(Gly) + 10 L-Histidyl-tRNA(His) + 37 L-Isoleucyl-tRNA(Ile) + 46 L-Leucyl-tRNA(Leu) + 37 L-Lysine-tRNA (Lys) + 9 L-Methionyl-tRNA (Met) + 36 L-Phenylalanyl-tRNA(Phe) + 31 L-Prolyl-tRNA(Pro) + 54 L-Seryl-tRNA(Ser) + 29 L-Threonyl-tRNA(Thr) + 6 L-Tryptophanyl-tRNA(Trp) + 43 L-Valyl-tRNA(Val) + 26 L-Aspartyl-tRNA(Asp) + 35 L-Glutamyl-tRNA(Glu) → 2350 H+ + 2350 Phosphate + 1175 ADP + 1175 GDP + 22 tRNA(Tyr) + 50 tRNA(Ala) + 21 tRNA(Arg) + 33 tRNA(Asn) + 2 tRNA(Cys) + 23 tRNA(Gln) + 37 tRNA(Gly) + 10 tRNA(His) + 37 tRNA(Ile) + 46 tRNA(Leu) + 37 tRNA(Lys) + 9 tRNA(Met) + 36 tRNA(Phe) + 31 tRNA(Pro) + 54 tRNA(Ser) + 29 tRNA(Thr) + 6 tRNA(Trp) + 43 tRNA(Val) + 26 tRNA(Asp) + 35 tRNA (Glu) + PAS_chr2-2_0496_peptide | cytoplasm | - | - | -
r_PAS_chr3_0006_peptide_translation | 1422 H2O + 711 ATP + 711 GTP + 13 L-Tyrosyl-tRNA(Tyr) + 28 L-Alanyl-tRNA(Ala) + 22 L-Arginyl-tRNA(Arg) + 14 L-Asparaginyl-tRNA(Asn) + 10 L-Cysteinyl-tRNA(Cys) + 5 L-Glutaminyl-tRNA(Gln) + 37 Glycyl-tRNA(Gly) + 7 L-Histidyl-tRNA(His) + 20 L-Isoleucyl-tRNA(Ile) + 38 L-Leucyl-tRNA(Leu) + 20 L-Lysine-tRNA (Lys) + 6 L-Methionyl-tRNA (Met) + 6 L-Phenylalanyl-tRNA(Phe) + 15 L-Prolyl-tRNA(Pro) + 25 L-Seryl-tRNA(Ser) + 17 L-Threonyl-tRNA(Thr) + 3 L-Tryptophanyl-tRNA(Trp) + 29 L-Valyl-tRNA(Val) + 25 L-Aspartyl-tRNA(Asp) + 15 L-Glutamyl-tRNA(Glu) → 1422 H+ + 1422 Phosphate + 711 ADP + 711 GDP + 13 tRNA(Tyr) + 28 tRNA(Ala) + 22 tRNA(Arg) + 14 tRNA(Asn) + 10 tRNA(Cys) + 5 tRNA(Gln) + 37 tRNA(Gly) + 7 tRNA(His) + 20 tRNA(Ile) + 38 tRNA(Leu) + 20 tRNA(Lys) + 6 tRNA(Met) + 6 tRNA(Phe) + 15 tRNA(Pro) + 25 tRNA(Ser) + 17 tRNA(Thr) + 3 tRNA(Trp) + 29 tRNA(Val) + 25 tRNA(Asp) + 15 tRNA (Glu) + PAS_chr3_0006_peptide | cytoplasm | - | - | -
r_PAS_chr3_0014_peptide_translation | 1418 H2O + 709 ATP + 709 GTP + 10 L-Tyrosyl-tRNA(Tyr) + 25 L-Alanyl-tRNA(Ala) + 13 L-Arginyl-tRNA(Arg) + 18 L-Asparaginyl-tRNA(Asn) + 2 L-Cysteinyl-tRNA(Cys) + 9 L-Glutaminyl-tRNA(Gln) + 22 Glycyl-tRNA(Gly) + 6 L-Histidyl-tRNA(His) + 20 L-Isoleucyl-tRNA(Ile) + 46 L-Leucyl-tRNA(Leu) + 21 L-Lysine-tRNA (Lys) + 4 L-Methionyl-tRNA (Met) + 13 L-Phenylalanyl-tRNA(Phe) + 16 L-Prolyl-tRNA(Pro) + 26 L-Seryl-tRNA(Ser) + 24 L-Threonyl-tRNA(Thr) + 5 L-Tryptophanyl-tRNA(Trp) + 29 L-Valyl-tRNA(Val) + 24 L-Aspartyl-tRNA(Asp) + 21 L-Glutamyl-tRNA(Glu) → 1418 H+ + 1418 Phosphate + 709 ADP + 709 GDP + 10 tRNA(Tyr) + 25 tRNA(Ala) + 13 tRNA(Arg) + 18 tRNA(Asn) + 2 tRNA(Cys) + 9 tRNA(Gln) + 22 tRNA(Gly) + 6 tRNA(His) + 20 tRNA(Ile) + 46 tRNA(Leu) + 21 tRNA(Lys) + 4 tRNA(Met) + 13 tRNA(Phe) + 16 tRNA(Pro) + 26 tRNA(Ser) + 24 tRNA(Thr) + 5 tRNA(Trp) + 29 tRNA(Val) + 24 tRNA(Asp) + 21 tRNA (Glu) + PAS_chr3_0014_peptide | cytoplasm | - | - | -
r_PAS_chr3_0018_peptide_translation | 2282 H2O + 1141 ATP + 1141 GTP + 29 L-Tyrosyl-tRNA(Tyr) + 51 L-Alanyl-tRNA(Ala) + 22 L-Arginyl-tRNA(Arg) + 25 L-Asparaginyl-tRNA(Asn) + 6 L-Cysteinyl-tRNA(Cys) + 15 L-Glutaminyl-tRNA(Gln) + 44 Glycyl-tRNA(Gly) + 6 L-Histidyl-tRNA(His) + 54 L-Isoleucyl-tRNA(Ile) + 55 L-Leucyl-tRNA(Leu) + 23 L-Lysine-tRNA (Lys) + 10 L-Methionyl-tRNA (Met) + 37 L-Phenylalanyl-tRNA(Phe) + 26 L-Prolyl-tRNA(Pro) + 39 L-Seryl-tRNA(Ser) + 30 L-Threonyl-tRNA(Thr) + 12 L-Tryptophanyl-tRNA(Trp) + 47 L-Valyl-tRNA(Val) + 11 L-Aspartyl-tRNA(Asp) + 28 L-Glutamyl-tRNA(Glu) → 2282 H+ + 2282 Phosphate + 1141 ADP + 1141 GDP + 29 tRNA(Tyr) + 51 tRNA(Ala) + 22 tRNA(Arg) + 25 tRNA(Asn) + 6 tRNA(Cys) + 15 tRNA(Gln) + 44 tRNA(Gly) + 6 tRNA(His) + 54 tRNA(Ile) + 55 tRNA(Leu) + 23 tRNA(Lys) + 10 tRNA(Met) + 37 tRNA(Phe) + 26 tRNA(Pro) + 39 tRNA(Ser) + 30 tRNA(Thr) + 12 tRNA(Trp) + 47 tRNA(Val) + 11 tRNA(Asp) + 28 tRNA (Glu) + PAS_chr3_0018_peptide | cytoplasm | - | - | -
r_PAS_chr3_0022_peptide_translation | 2410 H2O + 1205 ATP + 1205 GTP + 30 L-Tyrosyl-tRNA(Tyr) + 47 L-Alanyl-tRNA(Ala) + 24 L-Arginyl-tRNA(Arg) + 25 L-Asparaginyl-tRNA(Asn) + 9 L-Cysteinyl-tRNA(Cys) + 11 L-Glutaminyl-tRNA(Gln) + 49 Glycyl-tRNA(Gly) + 5 L-Histidyl-tRNA(His) + 44 L-Isoleucyl-tRNA(Ile) + 53 L-Leucyl-tRNA(Leu) + 20 L-Lysine-tRNA (Lys) + 7 L-Methionyl-tRNA (Met) + 47 L-Phenylalanyl-tRNA(Phe) + 25 L-Prolyl-tRNA(Pro) + 63 L-Seryl-tRNA(Ser) + 33 L-Threonyl-tRNA(Thr) + 21 L-Tryptophanyl-tRNA(Trp) + 50 L-Valyl-tRNA(Val) + 17 L-Aspartyl-tRNA(Asp) + 22 L-Glutamyl-tRNA(Glu) → 2410 H+ + 2410 Phosphate + 1205 ADP + 1205 GDP + 30 tRNA(Tyr) + 47 tRNA(Ala) + 24 tRNA(Arg) + 25 tRNA(Asn) + 9 tRNA(Cys) + 11 tRNA(Gln) + 49 tRNA(Gly) + 5 tRNA(His) + 44 tRNA(Ile) + 53 tRNA(Leu) + 20 tRNA(Lys) + 7 tRNA(Met) + 47 tRNA(Phe) + 25 tRNA(Pro) + 63 tRNA(Ser) + 33 tRNA(Thr) + 21 tRNA(Trp) + 50 tRNA(Val) + 17 tRNA(Asp) + 22 tRNA (Glu) + PAS_chr3_0022_peptide | cytoplasm | - | - | -
r_PAS_chr3_0024_peptide_translation | 2738 H2O + 1369 ATP + 1369 GTP + 34 L-Tyrosyl-tRNA(Tyr) + 51 L-Alanyl-tRNA(Ala) + 19 L-Arginyl-tRNA(Arg) + 20 L-Asparaginyl-tRNA(Asn) + 12 L-Cysteinyl-tRNA(Cys) + 13 L-Glutaminyl-tRNA(Gln) + 60 Glycyl-tRNA(Gly) + 10 L-Histidyl-tRNA(His) + 56 L-Isoleucyl-tRNA(Ile) + 73 L-Leucyl-tRNA(Leu) + 27 L-Lysine-tRNA (Lys) + 22 L-Methionyl-tRNA (Met) + 42 L-Phenylalanyl-tRNA(Phe) + 21 L-Prolyl-tRNA(Pro) + 58 L-Seryl-tRNA(Ser) + 46 L-Threonyl-tRNA(Thr) + 15 L-Tryptophanyl-tRNA(Trp) + 55 L-Valyl-tRNA(Val) + 19 L-Aspartyl-tRNA(Asp) + 31 L-Glutamyl-tRNA(Glu) → 2738 H+ + 2738 Phosphate + 1369 ADP + 1369 GDP + 34 tRNA(Tyr) + 51 tRNA(Ala) + 19 tRNA(Arg) + 20 tRNA(Asn) + 12 tRNA(Cys) + 13 tRNA(Gln) + 60 tRNA(Gly) + 10 tRNA(His) + 56 tRNA(Ile) + 73 tRNA(Leu) + 27 tRNA(Lys) + 22 tRNA(Met) + 42 tRNA(Phe) + 21 tRNA(Pro) + 58 tRNA(Ser) + 46 tRNA(Thr) + 15 tRNA(Trp) + 55 tRNA(Val) + 19 tRNA(Asp) + 31 tRNA (Glu) + PAS_chr3_0024_peptide | cytoplasm | - | - | -
r_PAS_chr3_0036_peptide_translation | 1122 H2O + 561 ATP + 561 GTP + 9 L-Tyrosyl-tRNA(Tyr) + 27 L-Alanyl-tRNA(Ala) + 11 L-Arginyl-tRNA(Arg) + 7 L-Asparaginyl-tRNA(Asn) + 4 L-Cysteinyl-tRNA(Cys) + 10 L-Glutaminyl-tRNA(Gln) + 28 Glycyl-tRNA(Gly) + 3 L-Histidyl-tRNA(His) + 15 L-Isoleucyl-tRNA(Ile) + 31 L-Leucyl-tRNA(Leu) + 17 L-Lysine-tRNA (Lys) + 7 L-Methionyl-tRNA (Met) + 16 L-Phenylalanyl-tRNA(Phe) + 9 L-Prolyl-tRNA(Pro) + 24 L-Seryl-tRNA(Ser) + 19 L-Threonyl-tRNA(Thr) + 5 L-Tryptophanyl-tRNA(Trp) + 18 L-Valyl-tRNA(Val) + 4 L-Aspartyl-tRNA(Asp) + 16 L-Glutamyl-tRNA(Glu) → 1122 H+ + 1122 Phosphate + 561 ADP + 561 GDP + 9 tRNA(Tyr) + 27 tRNA(Ala) + 11 tRNA(Arg) + 7 tRNA(Asn) + 4 tRNA(Cys) + 10 tRNA(Gln) + 28 tRNA(Gly) + 3 tRNA(His) + 15 tRNA(Ile) + 31 tRNA(Leu) + 17 tRNA(Lys) + 7 tRNA(Met) + 16 tRNA(Phe) + 9 tRNA(Pro) + 24 tRNA(Ser) + 19 tRNA(Thr) + 5 tRNA(Trp) + 18 tRNA(Val) + 4 tRNA(Asp) + 16 tRNA (Glu) + PAS_chr3_0036_peptide | cytoplasm | - | - | -
r_PAS_chr3_0037_peptide_translation | 1866 H2O + 933 ATP + 933 GTP + 17 L-Tyrosyl-tRNA(Tyr) + 34 L-Alanyl-tRNA(Ala) + 28 L-Arginyl-tRNA(Arg) + 20 L-Asparaginyl-tRNA(Asn) + 7 L-Cysteinyl-tRNA(Cys) + 14 L-Glutaminyl-tRNA(Gln) + 37 Glycyl-tRNA(Gly) + 11 L-Histidyl-tRNA(His) + 31 L-Isoleucyl-tRNA(Ile) + 41 L-Leucyl-tRNA(Leu) + 26 L-Lysine-tRNA (Lys) + 13 L-Methionyl-tRNA (Met) + 14 L-Phenylalanyl-tRNA(Phe) + 19 L-Prolyl-tRNA(Pro) + 44 L-Seryl-tRNA(Ser) + 26 L-Threonyl-tRNA(Thr) + 3 L-Tryptophanyl-tRNA(Trp) + 28 L-Valyl-tRNA(Val) + 24 L-Aspartyl-tRNA(Asp) + 29 L-Glutamyl-tRNA(Glu) → 1866 H+ + 1866 Phosphate + 933 ADP + 933 GDP + 17 tRNA(Tyr) + 34 tRNA(Ala) + 28 tRNA(Arg) + 20 tRNA(Asn) + 7 tRNA(Cys) + 14 tRNA(Gln) + 37 tRNA(Gly) + 11 tRNA(His) + 31 tRNA(Ile) + 41 tRNA(Leu) + 26 tRNA(Lys) + 13 tRNA(Met) + 14 tRNA(Phe) + 19 tRNA(Pro) + 44 tRNA(Ser) + 26 tRNA(Thr) + 3 tRNA(Trp) + 28 tRNA(Val) + 24 tRNA(Asp) + 29 tRNA (Glu) + PAS_chr3_0037_peptide | cytoplasm | - | - | -
r_PAS_chr3_0039_peptide_translation | 1506 H2O + 753 ATP + 753 GTP + 4 L-Tyrosyl-tRNA(Tyr) + 34 L-Alanyl-tRNA(Ala) + 12 L-Arginyl-tRNA(Arg) + 16 L-Asparaginyl-tRNA(Asn) + 2 L-Cysteinyl-tRNA(Cys) + 8 L-Glutaminyl-tRNA(Gln) + 32 Glycyl-tRNA(Gly) + 3 L-Histidyl-tRNA(His) + 23 L-Isoleucyl-tRNA(Ile) + 47 L-Leucyl-tRNA(Leu) + 23 L-Lysine-tRNA (Lys) + 9 L-Methionyl-tRNA (Met) + 9 L-Phenylalanyl-tRNA(Phe) + 23 L-Prolyl-tRNA(Pro) + 32 L-Seryl-tRNA(Ser) + 20 L-Threonyl-tRNA(Thr) + 4 L-Tryptophanyl-tRNA(Trp) + 27 L-Valyl-tRNA(Val) + 24 L-Aspartyl-tRNA(Asp) + 24 L-Glutamyl-tRNA(Glu) → 1506 H+ + 1506 Phosphate + 753 ADP + 753 GDP + 4 tRNA(Tyr) + 34 tRNA(Ala) + 12 tRNA(Arg) + 16 tRNA(Asn) + 2 tRNA(Cys) + 8 tRNA(Gln) + 32 tRNA(Gly) + 3 tRNA(His) + 23 tRNA(Ile) + 47 tRNA(Leu) + 23 tRNA(Lys) + 9 tRNA(Met) + 9 tRNA(Phe) + 23 tRNA(Pro) + 32 tRNA(Ser) + 20 tRNA(Thr) + 4 tRNA(Trp) + 27 tRNA(Val) + 24 tRNA(Asp) + 24 tRNA (Glu) + PAS_chr3_0039_peptide | cytoplasm | - | - | -
r_PAS_chr3_0040_peptide_translation | 1182 H2O + 591 ATP + 591 GTP + 10 L-Tyrosyl-tRNA(Tyr) + 19 L-Alanyl-tRNA(Ala) + 11 L-Arginyl-tRNA(Arg) + 10 L-Asparaginyl-tRNA(Asn) + 2 L-Cysteinyl-tRNA(Cys) + 11 L-Glutaminyl-tRNA(Gln) + 28 Glycyl-tRNA(Gly) + L-Histidyl-tRNA(His) + 15 L-Isoleucyl-tRNA(Ile) + 31 L-Leucyl-tRNA(Leu) + 21 L-Lysine-tRNA (Lys) + 7 L-Methionyl-tRNA (Met) + 16 L-Phenylalanyl-tRNA(Phe) + 14 L-Prolyl-tRNA(Pro) + 20 L-Seryl-tRNA(Ser) + 21 L-Threonyl-tRNA(Thr) + 5 L-Tryptophanyl-tRNA(Trp) + 32 L-Valyl-tRNA(Val) + 9 L-Aspartyl-tRNA(Asp) + 12 L-Glutamyl-tRNA(Glu) → 1182 H+ + 1182 Phosphate + 591 ADP + 591 GDP + 10 tRNA(Tyr) + 19 tRNA(Ala) + 11 tRNA(Arg) + 10 tRNA(Asn) + 2 tRNA(Cys) + 11 tRNA(Gln) + 28 tRNA(Gly) + tRNA(His) + 15 tRNA(Ile) + 31 tRNA(Leu) + 21 tRNA(Lys) + 7 tRNA(Met) + 16 tRNA(Phe) + 14 tRNA(Pro) + 20 tRNA(Ser) + 21 tRNA(Thr) + 5 tRNA(Trp) + 32 tRNA(Val) + 9 tRNA(Asp) + 12 tRNA (Glu) + PAS_chr3_0040_peptide | cytoplasm | - | - | -
r_PAS_chr3_0052_peptide_translation | 1286 H2O + 643 ATP + 643 GTP + 15 L-Tyrosyl-tRNA(Tyr) + 10 L-Alanyl-tRNA(Ala) + 7 L-Arginyl-tRNA(Arg) + 30 L-Asparaginyl-tRNA(Asn) + 4 L-Cysteinyl-tRNA(Cys) + 10 L-Glutaminyl-tRNA(Gln) + 18 Glycyl-tRNA(Gly) + 8 L-Histidyl-tRNA(His) + 23 L-Isoleucyl-tRNA(Ile) + 36 L-Leucyl-tRNA(Leu) + 18 L-Lysine-tRNA (Lys) + 7 L-Methionyl-tRNA (Met) + 20 L-Phenylalanyl-tRNA(Phe) + 15 L-Prolyl-tRNA(Pro) + 15 L-Seryl-tRNA(Ser) + 22 L-Threonyl-tRNA(Thr) + L-Tryptophanyl-tRNA(Trp) + 24 L-Valyl-tRNA(Val) + 25 L-Aspartyl-tRNA(Asp) + 13 L-Glutamyl-tRNA(Glu) → 1286 H+ + 1286 Phosphate + 643 ADP + 643 GDP + 15 tRNA(Tyr) + 10 tRNA(Ala) + 7 tRNA(Arg) + 30 tRNA(Asn) + 4 tRNA(Cys) + 10 tRNA(Gln) + 18 tRNA(Gly) + 8 tRNA(His) + 23 tRNA(Ile) + 36 tRNA(Leu) + 18 tRNA(Lys) + 7 tRNA(Met) + 20 tRNA(Phe) + 15 tRNA(Pro) + 15 tRNA(Ser) + 22 tRNA(Thr) + tRNA(Trp) + 24 tRNA(Val) + 25 tRNA(Asp) + 13 tRNA (Glu) + PAS_chr3_0052_peptide | cytoplasm | - | - | -
r_PAS_chr3_0053_peptide_translation | 1262 H2O + 631 ATP + 631 GTP + 17 L-Tyrosyl-tRNA(Tyr) + 28 L-Alanyl-tRNA(Ala) + 11 L-Arginyl-tRNA(Arg) + 7 L-Asparaginyl-tRNA(Asn) + 4 L-Cysteinyl-tRNA(Cys) + 9 L-Glutaminyl-tRNA(Gln) + 13 Glycyl-tRNA(Gly) + 19 L-Histidyl-tRNA(His) + 17 L-Isoleucyl-tRNA(Ile) + 32 L-Leucyl-tRNA(Leu) + 20 L-Lysine-tRNA (Lys) + 7 L-Methionyl-tRNA (Met) + 29 L-Phenylalanyl-tRNA(Phe) + 16 L-Prolyl-tRNA(Pro) + 14 L-Seryl-tRNA(Ser) + 19 L-Threonyl-tRNA(Thr) + 14 L-Tryptophanyl-tRNA(Trp) + 12 L-Valyl-tRNA(Val) + 11 L-Aspartyl-tRNA(Asp) + 16 L-Glutamyl-tRNA(Glu) → 1262 H+ + 1262 Phosphate + 631 ADP + 631 GDP + 17 tRNA(Tyr) + 28 tRNA(Ala) + 11 tRNA(Arg) + 7 tRNA(Asn) + 4 tRNA(Cys) + 9 tRNA(Gln) + 13 tRNA(Gly) + 19 tRNA(His) + 17 tRNA(Ile) + 32 tRNA(Leu) + 20 tRNA(Lys) + 7 tRNA(Met) + 29 tRNA(Phe) + 16 tRNA(Pro) + 14 tRNA(Ser) + 19 tRNA(Thr) + 14 tRNA(Trp) + 12 tRNA(Val) + 11 tRNA(Asp) + 16 tRNA (Glu) + PAS_chr3_0053_peptide | cytoplasm | - | - | -
r_PAS_chr3_0058_peptide_translation | 1738 H2O + 869 ATP + 869 GTP + 13 L-Tyrosyl-tRNA(Tyr) + 26 L-Alanyl-tRNA(Ala) + 18 L-Arginyl-tRNA(Arg) + 18 L-Asparaginyl-tRNA(Asn) + 3 L-Cysteinyl-tRNA(Cys) + 17 L-Glutaminyl-tRNA(Gln) + 33 Glycyl-tRNA(Gly) + 10 L-Histidyl-tRNA(His) + 31 L-Isoleucyl-tRNA(Ile) + 39 L-Leucyl-tRNA(Leu) + 38 L-Lysine-tRNA (Lys) + 6 L-Methionyl-tRNA (Met) + 18 L-Phenylalanyl-tRNA(Phe) + 19 L-Prolyl-tRNA(Pro) + 27 L-Seryl-tRNA(Ser) + 22 L-Threonyl-tRNA(Thr) + 6 L-Tryptophanyl-tRNA(Trp) + 36 L-Valyl-tRNA(Val) + 26 L-Aspartyl-tRNA(Asp) + 28 L-Glutamyl-tRNA(Glu) → 1738 H+ + 1738 Phosphate + 869 ADP + 869 GDP + 13 tRNA(Tyr) + 26 tRNA(Ala) + 18 tRNA(Arg) + 18 tRNA(Asn) + 3 tRNA(Cys) + 17 tRNA(Gln) + 33 tRNA(Gly) + 10 tRNA(His) + 31 tRNA(Ile) + 39 tRNA(Leu) + 38 tRNA(Lys) + 6 tRNA(Met) + 18 tRNA(Phe) + 19 tRNA(Pro) + 27 tRNA(Ser) + 22 tRNA(Thr) + 6 tRNA(Trp) + 36 tRNA(Val) + 26 tRNA(Asp) + 28 tRNA (Glu) + PAS_chr3_0058_peptide | cytoplasm | - | - | -
r_PAS_chr3_0059_peptide_translation | 410 H2O + 205 ATP + 205 GTP + 7 L-Tyrosyl-tRNA(Tyr) + 9 L-Alanyl-tRNA(Ala) + 3 L-Arginyl-tRNA(Arg) + 4 L-Asparaginyl-tRNA(Asn) + 3 L-Glutaminyl-tRNA(Gln) + 8 Glycyl-tRNA(Gly) + 6 L-Histidyl-tRNA(His) + 6 L-Isoleucyl-tRNA(Ile) + 11 L-Leucyl-tRNA(Leu) + 12 L-Lysine-tRNA (Lys) + 2 L-Methionyl-tRNA (Met) + 5 L-Phenylalanyl-tRNA(Phe) + 7 L-Prolyl-tRNA(Pro) + 9 L-Seryl-tRNA(Ser) + L-Threonyl-tRNA(Thr) + 4 L-Valyl-tRNA(Val) + L-Aspartyl-tRNA(Asp) + 4 L-Glutamyl-tRNA(Glu) → 410 H+ + 410 Phosphate + 205 ADP + 205 GDP + 7 tRNA(Tyr) + 9 tRNA(Ala) + 3 tRNA(Arg) + 4 tRNA(Asn) + 3 tRNA(Gln) + 8 tRNA(Gly) + 6 tRNA(His) + 6 tRNA(Ile) + 11 tRNA(Leu) + 12 tRNA(Lys) + 2 tRNA(Met) + 5 tRNA(Phe) + 7 tRNA(Pro) + 9 tRNA(Ser) + tRNA(Thr) + 4 tRNA(Val) + tRNA(Asp) + 4 tRNA (Glu) + PAS_chr3_0059_peptide | cytoplasm | - | - | -
r_PAS_chr3_0062_peptide_translation | 1286 H2O + 643 ATP + 643 GTP + 5 L-Tyrosyl-tRNA(Tyr) + 34 L-Alanyl-tRNA(Ala) + 19 L-Arginyl-tRNA(Arg) + 19 L-Asparaginyl-tRNA(Asn) + 6 L-Cysteinyl-tRNA(Cys) + 5 L-Glutaminyl-tRNA(Gln) + 16 Glycyl-tRNA(Gly) + 6 L-Histidyl-tRNA(His) + 34 L-Isoleucyl-tRNA(Ile) + 29 L-Leucyl-tRNA(Leu) + 18 L-Lysine-tRNA (Lys) + 9 L-Methionyl-tRNA (Met) + 8 L-Phenylalanyl-tRNA(Phe) + 10 L-Prolyl-tRNA(Pro) + 20 L-Seryl-tRNA(Ser) + 19 L-Threonyl-tRNA(Thr) + 24 L-Valyl-tRNA(Val) + 25 L-Aspartyl-tRNA(Asp) + 15 L-Glutamyl-tRNA(Glu) → 1286 H+ + 1286 Phosphate + 643 ADP + 643 GDP + 5 tRNA(Tyr) + 34 tRNA(Ala) + 19 tRNA(Arg) + 19 tRNA(Asn) + 6 tRNA(Cys) + 5 tRNA(Gln) + 16 tRNA(Gly) + 6 tRNA(His) + 34 tRNA(Ile) + 29 tRNA(Leu) + 18 tRNA(Lys) + 9 tRNA(Met) + 8 tRNA(Phe) + 10 tRNA(Pro) + 20 tRNA(Ser) + 19 tRNA(Thr) + 24 tRNA(Val) + 25 tRNA(Asp) + 15 tRNA (Glu) + PAS_chr3_0062_peptide | cytoplasm | - | - | -
r_PAS_chr3_0069_peptide_translation | 2522 H2O + 1261 ATP + 1261 GTP + 30 L-Tyrosyl-tRNA(Tyr) + 41 L-Alanyl-tRNA(Ala) + 27 L-Arginyl-tRNA(Arg) + 42 L-Asparaginyl-tRNA(Asn) + 4 L-Cysteinyl-tRNA(Cys) + 32 L-Glutaminyl-tRNA(Gln) + 32 Glycyl-tRNA(Gly) + 15 L-Histidyl-tRNA(His) + 22 L-Isoleucyl-tRNA(Ile) + 60 L-Leucyl-tRNA(Leu) + 42 L-Lysine-tRNA (Lys) + 11 L-Methionyl-tRNA (Met) + 30 L-Phenylalanyl-tRNA(Phe) + 30 L-Prolyl-tRNA(Pro) + 56 L-Seryl-tRNA(Ser) + 35 L-Threonyl-tRNA(Thr) + 13 L-Tryptophanyl-tRNA(Trp) + 39 L-Valyl-tRNA(Val) + 32 L-Aspartyl-tRNA(Asp) + 37 L-Glutamyl-tRNA(Glu) → 2522 H+ + 2522 Phosphate + 1261 ADP + 1261 GDP + 30 tRNA(Tyr) + 41 tRNA(Ala) + 27 tRNA(Arg) + 42 tRNA(Asn) + 4 tRNA(Cys) + 32 tRNA(Gln) + 32 tRNA(Gly) + 15 tRNA(His) + 22 tRNA(Ile) + 60 tRNA(Leu) + 42 tRNA(Lys) + 11 tRNA(Met) + 30 tRNA(Phe) + 30 tRNA(Pro) + 56 tRNA(Ser) + 35 tRNA(Thr) + 13 tRNA(Trp) + 39 tRNA(Val) + 32 tRNA(Asp) + 37 tRNA (Glu) + PAS_chr3_0069_peptide | cytoplasm | - | - | -
r_PAS_chr3_0072_peptide_translation | 1202 H2O + 601 ATP + 601 GTP + 13 L-Tyrosyl-tRNA(Tyr) + 18 L-Alanyl-tRNA(Ala) + 13 L-Arginyl-tRNA(Arg) + 13 L-Asparaginyl-tRNA(Asn) + 4 L-Cysteinyl-tRNA(Cys) + 8 L-Glutaminyl-tRNA(Gln) + 14 Glycyl-tRNA(Gly) + 6 L-Histidyl-tRNA(His) + 14 L-Isoleucyl-tRNA(Ile) + 41 L-Leucyl-tRNA(Leu) + 16 L-Lysine-tRNA (Lys) + 5 L-Methionyl-tRNA (Met) + 17 L-Phenylalanyl-tRNA(Phe) + 10 L-Prolyl-tRNA(Pro) + 33 L-Seryl-tRNA(Ser) + 18 L-Threonyl-tRNA(Thr) + 5 L-Tryptophanyl-tRNA(Trp) + 27 L-Valyl-tRNA(Val) + 13 L-Aspartyl-tRNA(Asp) + 12 L-Glutamyl-tRNA(Glu) → 1202 H+ + 1202 Phosphate + 601 ADP + 601 GDP + 13 tRNA(Tyr) + 18 tRNA(Ala) + 13 tRNA(Arg) + 13 tRNA(Asn) + 4 tRNA(Cys) + 8 tRNA(Gln) + 14 tRNA(Gly) + 6 tRNA(His) + 14 tRNA(Ile) + 41 tRNA(Leu) + 16 tRNA(Lys) + 5 tRNA(Met) + 17 tRNA(Phe) + 10 tRNA(Pro) + 33 tRNA(Ser) + 18 tRNA(Thr) + 5 tRNA(Trp) + 27 tRNA(Val) + 13 tRNA(Asp) + 12 tRNA (Glu) + PAS_chr3_0072_peptide | cytoplasm | - | - | -
r_PAS_chr3_0073_peptide_translation | 2962 H2O + 1481 ATP + 1481 GTP + 23 L-Tyrosyl-tRNA(Tyr) + 48 L-Alanyl-tRNA(Ala) + 51 L-Arginyl-tRNA(Arg) + 26 L-Asparaginyl-tRNA(Asn) + 7 L-Cysteinyl-tRNA(Cys) + 24 L-Glutaminyl-tRNA(Gln) + 41 Glycyl-tRNA(Gly) + 13 L-Histidyl-tRNA(His) + 51 L-Isoleucyl-tRNA(Ile) + 67 L-Leucyl-tRNA(Leu) + 53 L-Lysine-tRNA (Lys) + 13 L-Methionyl-tRNA (Met) + 39 L-Phenylalanyl-tRNA(Phe) + 30 L-Prolyl-tRNA(Pro) + 74 L-Seryl-tRNA(Ser) + 37 L-Threonyl-tRNA(Thr) + 5 L-Tryptophanyl-tRNA(Trp) + 44 L-Valyl-tRNA(Val) + 40 L-Aspartyl-tRNA(Asp) + 54 L-Glutamyl-tRNA(Glu) → 2962 H+ + 2962 Phosphate + 1481 ADP + 1481 GDP + 23 tRNA(Tyr) + 48 tRNA(Ala) + 51 tRNA(Arg) + 26 tRNA(Asn) + 7 tRNA(Cys) + 24 tRNA(Gln) + 41 tRNA(Gly) + 13 tRNA(His) + 51 tRNA(Ile) + 67 tRNA(Leu) + 53 tRNA(Lys) + 13 tRNA(Met) + 39 tRNA(Phe) + 30 tRNA(Pro) + 74 tRNA(Ser) + 37 tRNA(Thr) + 5 tRNA(Trp) + 44 tRNA(Val) + 40 tRNA(Asp) + 54 tRNA (Glu) + PAS_chr3_0073_peptide | cytoplasm | - | - | -
r_PAS_chr3_0082_peptide_translation | 1750 H2O + 875 ATP + 875 GTP + 14 L-Tyrosyl-tRNA(Tyr) + 56 L-Alanyl-tRNA(Ala) + 12 L-Arginyl-tRNA(Arg) + 19 L-Asparaginyl-tRNA(Asn) + 11 L-Glutaminyl-tRNA(Gln) + 38 Glycyl-tRNA(Gly) + 7 L-Histidyl-tRNA(His) + 32 L-Isoleucyl-tRNA(Ile) + 37 L-Leucyl-tRNA(Leu) + 34 L-Lysine-tRNA (Lys) + 4 L-Methionyl-tRNA (Met) + 13 L-Phenylalanyl-tRNA(Phe) + 19 L-Prolyl-tRNA(Pro) + 29 L-Seryl-tRNA(Ser) + 21 L-Threonyl-tRNA(Thr) + 5 L-Tryptophanyl-tRNA(Trp) + 31 L-Valyl-tRNA(Val) + 29 L-Aspartyl-tRNA(Asp) + 26 L-Glutamyl-tRNA(Glu) → 1750 H+ + 1750 Phosphate + 875 ADP + 875 GDP + 14 tRNA(Tyr) + 56 tRNA(Ala) + 12 tRNA(Arg) + 19 tRNA(Asn) + 11 tRNA(Gln) + 38 tRNA(Gly) + 7 tRNA(His) + 32 tRNA(Ile) + 37 tRNA(Leu) + 34 tRNA(Lys) + 4 tRNA(Met) + 13 tRNA(Phe) + 19 tRNA(Pro) + 29 tRNA(Ser) + 21 tRNA(Thr) + 5 tRNA(Trp) + 31 tRNA(Val) + 29 tRNA(Asp) + 26 tRNA (Glu) + PAS_chr3_0082_peptide | cytoplasm | - | - | -
r_PAS_chr3_0085_peptide_translation | 2258 H2O + 1129 ATP + 1129 GTP + 15 L-Tyrosyl-tRNA(Tyr) + 51 L-Alanyl-tRNA(Ala) + 22 L-Arginyl-tRNA(Arg) + 22 L-Asparaginyl-tRNA(Asn) + 5 L-Cysteinyl-tRNA(Cys) + 14 L-Glutaminyl-tRNA(Gln) + 42 Glycyl-tRNA(Gly) + 17 L-Histidyl-tRNA(His) + 43 L-Isoleucyl-tRNA(Ile) + 53 L-Leucyl-tRNA(Leu) + 38 L-Lysine-tRNA (Lys) + 18 L-Methionyl-tRNA (Met) + 18 L-Phenylalanyl-tRNA(Phe) + 25 L-Prolyl-tRNA(Pro) + 37 L-Seryl-tRNA(Ser) + 33 L-Threonyl-tRNA(Thr) + L-Tryptophanyl-tRNA(Trp) + 43 L-Valyl-tRNA(Val) + 25 L-Aspartyl-tRNA(Asp) + 42 L-Glutamyl-tRNA(Glu) → 2258 H+ + 2258 Phosphate + 1129 ADP + 1129 GDP + 15 tRNA(Tyr) + 51 tRNA(Ala) + 22 tRNA(Arg) + 22 tRNA(Asn) + 5 tRNA(Cys) + 14 tRNA(Gln) + 42 tRNA(Gly) + 17 tRNA(His) + 43 tRNA(Ile) + 53 tRNA(Leu) + 38 tRNA(Lys) + 18 tRNA(Met) + 18 tRNA(Phe) + 25 tRNA(Pro) + 37 tRNA(Ser) + 33 tRNA(Thr) + tRNA(Trp) + 43 tRNA(Val) + 25 tRNA(Asp) + 42 tRNA (Glu) + PAS_chr3_0085_peptide | cytoplasm | - | - | -
r_PAS_chr3_0095_peptide_translation | 2430 H2O + 1215 ATP + 1215 GTP + 27 L-Tyrosyl-tRNA(Tyr) + 32 L-Alanyl-tRNA(Ala) + 18 L-Arginyl-tRNA(Arg) + 38 L-Asparaginyl-tRNA(Asn) + 6 L-Cysteinyl-tRNA(Cys) + 25 L-Glutaminyl-tRNA(Gln) + 41 Glycyl-tRNA(Gly) + 19 L-Histidyl-tRNA(His) + 48 L-Isoleucyl-tRNA(Ile) + 54 L-Leucyl-tRNA(Leu) + 29 L-Lysine-tRNA (Lys) + 18 L-Methionyl-tRNA (Met) + 28 L-Phenylalanyl-tRNA(Phe) + 25 L-Prolyl-tRNA(Pro) + 48 L-Seryl-tRNA(Ser) + 33 L-Threonyl-tRNA(Thr) + 5 L-Tryptophanyl-tRNA(Trp) + 45 L-Valyl-tRNA(Val) + 34 L-Aspartyl-tRNA(Asp) + 34 L-Glutamyl-tRNA(Glu) → 2430 H+ + 2430 Phosphate + 1215 ADP + 1215 GDP + 27 tRNA(Tyr) + 32 tRNA(Ala) + 18 tRNA(Arg) + 38 tRNA(Asn) + 6 tRNA(Cys) + 25 tRNA(Gln) + 41 tRNA(Gly) + 19 tRNA(His) + 48 tRNA(Ile) + 54 tRNA(Leu) + 29 tRNA(Lys) + 18 tRNA(Met) + 28 tRNA(Phe) + 25 tRNA(Pro) + 48 tRNA(Ser) + 33 tRNA(Thr) + 5 tRNA(Trp) + 45 tRNA(Val) + 34 tRNA(Asp) + 34 tRNA (Glu) + PAS_chr3_0095_peptide | cytoplasm | - | - | -
r_PAS_chr3_0099_peptide_translation | 1550 H2O + 775 ATP + 775 GTP + 13 L-Tyrosyl-tRNA(Tyr) + 31 L-Alanyl-tRNA(Ala) + 16 L-Arginyl-tRNA(Arg) + 19 L-Asparaginyl-tRNA(Asn) + 13 L-Glutaminyl-tRNA(Gln) + 30 Glycyl-tRNA(Gly) + 4 L-Histidyl-tRNA(His) + 26 L-Isoleucyl-tRNA(Ile) + 47 L-Leucyl-tRNA(Leu) + 28 L-Lysine-tRNA (Lys) + 7 L-Methionyl-tRNA (Met) + 15 L-Phenylalanyl-tRNA(Phe) + 15 L-Prolyl-tRNA(Pro) + 38 L-Seryl-tRNA(Ser) + 26 L-Threonyl-tRNA(Thr) + 2 L-Tryptophanyl-tRNA(Trp) + 24 L-Valyl-tRNA(Val) + 14 L-Aspartyl-tRNA(Asp) + 19 L-Glutamyl-tRNA(Glu) → 1550 H+ + 1550 Phosphate + 775 ADP + 775 GDP + 13 tRNA(Tyr) + 31 tRNA(Ala) + 16 tRNA(Arg) + 19 tRNA(Asn) + 13 tRNA(Gln) + 30 tRNA(Gly) + 4 tRNA(His) + 26 tRNA(Ile) + 47 tRNA(Leu) + 28 tRNA(Lys) + 7 tRNA(Met) + 15 tRNA(Phe) + 15 tRNA(Pro) + 38 tRNA(Ser) + 26 tRNA(Thr) + 2 tRNA(Trp) + 24 tRNA(Val) + 14 tRNA(Asp) + 19 tRNA (Glu) + PAS_chr3_0099_peptide | cytoplasm | - | - | -
r_PAS_chr3_0100_peptide_translation | 1214 H2O + 607 ATP + 607 GTP + 15 L-Tyrosyl-tRNA(Tyr) + 17 L-Alanyl-tRNA(Ala) + 7 L-Arginyl-tRNA(Arg) + 10 L-Asparaginyl-tRNA(Asn) + 3 L-Cysteinyl-tRNA(Cys) + 14 L-Glutaminyl-tRNA(Gln) + 28 Glycyl-tRNA(Gly) + 5 L-Histidyl-tRNA(His) + 22 L-Isoleucyl-tRNA(Ile) + 27 L-Leucyl-tRNA(Leu) + 26 L-Lysine-tRNA (Lys) + 7 L-Methionyl-tRNA (Met) + 16 L-Phenylalanyl-tRNA(Phe) + 10 L-Prolyl-tRNA(Pro) + 30 L-Seryl-tRNA(Ser) + 20 L-Threonyl-tRNA(Thr) + 5 L-Tryptophanyl-tRNA(Trp) + 19 L-Valyl-tRNA(Val) + 9 L-Aspartyl-tRNA(Asp) + 13 L-Glutamyl-tRNA(Glu) → 1214 H+ + 1214 Phosphate + 607 ADP + 607 GDP + 15 tRNA(Tyr) + 17 tRNA(Ala) + 7 tRNA(Arg) + 10 tRNA(Asn) + 3 tRNA(Cys) + 14 tRNA(Gln) + 28 tRNA(Gly) + 5 tRNA(His) + 22 tRNA(Ile) + 27 tRNA(Leu) + 26 tRNA(Lys) + 7 tRNA(Met) + 16 tRNA(Phe) + 10 tRNA(Pro) + 30 tRNA(Ser) + 20 tRNA(Thr) + 5 tRNA(Trp) + 19 tRNA(Val) + 9 tRNA(Asp) + 13 tRNA (Glu) + PAS_chr3_0100_peptide | cytoplasm | - | - | -
r_PAS_chr3_0104_peptide_translation | 734 H2O + 367 ATP + 367 GTP + 6 L-Tyrosyl-tRNA(Tyr) + 5 L-Alanyl-tRNA(Ala) + 9 L-Arginyl-tRNA(Arg) + 9 L-Asparaginyl-tRNA(Asn) + 3 L-Glutaminyl-tRNA(Gln) + 10 Glycyl-tRNA(Gly) + 16 L-Histidyl-tRNA(His) + 9 L-Isoleucyl-tRNA(Ile) + 13 L-Leucyl-tRNA(Leu) + 12 L-Lysine-tRNA (Lys) + 2 L-Methionyl-tRNA (Met) + 12 L-Phenylalanyl-tRNA(Phe) + 10 L-Prolyl-tRNA(Pro) + 13 L-Seryl-tRNA(Ser) + 14 L-Threonyl-tRNA(Thr) + 3 L-Tryptophanyl-tRNA(Trp) + 11 L-Valyl-tRNA(Val) + 14 L-Aspartyl-tRNA(Asp) + 12 L-Glutamyl-tRNA(Glu) → 734 H+ + 734 Phosphate + 367 ADP + 367 GDP + 6 tRNA(Tyr) + 5 tRNA(Ala) + 9 tRNA(Arg) + 9 tRNA(Asn) + 3 tRNA(Gln) + 10 tRNA(Gly) + 16 tRNA(His) + 9 tRNA(Ile) + 13 tRNA(Leu) + 12 tRNA(Lys) + 2 tRNA(Met) + 12 tRNA(Phe) + 10 tRNA(Pro) + 13 tRNA(Ser) + 14 tRNA(Thr) + 3 tRNA(Trp) + 11 tRNA(Val) + 14 tRNA(Asp) + 12 tRNA (Glu) + PAS_chr3_0104_peptide | cytoplasm | - | - | -
r_PAS_chr3_0107_peptide_translation | 1982 H2O + 991 ATP + 991 GTP + 27 L-Tyrosyl-tRNA(Tyr) + 26 L-Alanyl-tRNA(Ala) + 13 L-Arginyl-tRNA(Arg) + 24 L-Asparaginyl-tRNA(Asn) + 4 L-Cysteinyl-tRNA(Cys) + 23 L-Glutaminyl-tRNA(Gln) + 32 Glycyl-tRNA(Gly) + 9 L-Histidyl-tRNA(His) + 16 L-Isoleucyl-tRNA(Ile) + 51 L-Leucyl-tRNA(Leu) + 40 L-Lysine-tRNA (Lys) + 14 L-Methionyl-tRNA (Met) + 29 L-Phenylalanyl-tRNA(Phe) + 24 L-Prolyl-tRNA(Pro) + 43 L-Seryl-tRNA(Ser) + 27 L-Threonyl-tRNA(Thr) + 8 L-Tryptophanyl-tRNA(Trp) + 29 L-Valyl-tRNA(Val) + 31 L-Aspartyl-tRNA(Asp) + 25 L-Glutamyl-tRNA(Glu) → 1982 H+ + 1982 Phosphate + 991 ADP + 991 GDP + 27 tRNA(Tyr) + 26 tRNA(Ala) + 13 tRNA(Arg) + 24 tRNA(Asn) + 4 tRNA(Cys) + 23 tRNA(Gln) + 32 tRNA(Gly) + 9 tRNA(His) + 16 tRNA(Ile) + 51 tRNA(Leu) + 40 tRNA(Lys) + 14 tRNA(Met) + 29 tRNA(Phe) + 24 tRNA(Pro) + 43 tRNA(Ser) + 27 tRNA(Thr) + 8 tRNA(Trp) + 29 tRNA(Val) + 31 tRNA(Asp) + 25 tRNA (Glu) + PAS_chr3_0107_peptide | cytoplasm | - | - | -
r_PAS_chr3_0124_peptide_translation | 1974 H2O + 987 ATP + 987 GTP + 22 L-Tyrosyl-tRNA(Tyr) + 34 L-Alanyl-tRNA(Ala) + 23 L-Arginyl-tRNA(Arg) + 22 L-Asparaginyl-tRNA(Asn) + 9 L-Cysteinyl-tRNA(Cys) + 11 L-Glutaminyl-tRNA(Gln) + 34 Glycyl-tRNA(Gly) + 9 L-Histidyl-tRNA(His) + 34 L-Isoleucyl-tRNA(Ile) + 60 L-Leucyl-tRNA(Leu) + 32 L-Lysine-tRNA (Lys) + 11 L-Methionyl-tRNA (Met) + 19 L-Phenylalanyl-tRNA(Phe) + 24 L-Prolyl-tRNA(Pro) + 25 L-Seryl-tRNA(Ser) + 20 L-Threonyl-tRNA(Thr) + 5 L-Tryptophanyl-tRNA(Trp) + 38 L-Valyl-tRNA(Val) + 34 L-Aspartyl-tRNA(Asp) + 27 L-Glutamyl-tRNA(Glu) → 1974 H+ + 1974 Phosphate + 987 ADP + 987 GDP + 22 tRNA(Tyr) + 34 tRNA(Ala) + 23 tRNA(Arg) + 22 tRNA(Asn) + 9 tRNA(Cys) + 11 tRNA(Gln) + 34 tRNA(Gly) + 9 tRNA(His) + 34 tRNA(Ile) + 60 tRNA(Leu) + 32 tRNA(Lys) + 11 tRNA(Met) + 19 tRNA(Phe) + 24 tRNA(Pro) + 25 tRNA(Ser) + 20 tRNA(Thr) + 5 tRNA(Trp) + 38 tRNA(Val) + 34 tRNA(Asp) + 27 tRNA (Glu) + PAS_chr3_0124_peptide | cytoplasm | - | - | -
r_PAS_chr3_0141_peptide_translation | 2358 H2O + 1179 ATP + 1179 GTP + 23 L-Tyrosyl-tRNA(Tyr) + 56 L-Alanyl-tRNA(Ala) + 18 L-Arginyl-tRNA(Arg) + 24 L-Asparaginyl-tRNA(Asn) + 12 L-Cysteinyl-tRNA(Cys) + 19 L-Glutaminyl-tRNA(Gln) + 51 Glycyl-tRNA(Gly) + 13 L-Histidyl-tRNA(His) + 45 L-Isoleucyl-tRNA(Ile) + 61 L-Leucyl-tRNA(Leu) + 27 L-Lysine-tRNA (Lys) + 16 L-Methionyl-tRNA (Met) + 29 L-Phenylalanyl-tRNA(Phe) + 18 L-Prolyl-tRNA(Pro) + 34 L-Seryl-tRNA(Ser) + 34 L-Threonyl-tRNA(Thr) + 10 L-Tryptophanyl-tRNA(Trp) + 42 L-Valyl-tRNA(Val) + 24 L-Aspartyl-tRNA(Asp) + 33 L-Glutamyl-tRNA(Glu) → 2358 H+ + 2358 Phosphate + 1179 ADP + 1179 GDP + 23 tRNA(Tyr) + 56 tRNA(Ala) + 18 tRNA(Arg) + 24 tRNA(Asn) + 12 tRNA(Cys) + 19 tRNA(Gln) + 51 tRNA(Gly) + 13 tRNA(His) + 45 tRNA(Ile) + 61 tRNA(Leu) + 27 tRNA(Lys) + 16 tRNA(Met) + 29 tRNA(Phe) + 18 tRNA(Pro) + 34 tRNA(Ser) + 34 tRNA(Thr) + 10 tRNA(Trp) + 42 tRNA(Val) + 24 tRNA(Asp) + 33 tRNA (Glu) + PAS_chr3_0141_peptide | cytoplasm | - | - | -
r_PAS_chr3_0144_peptide_translation | 2362 H2O + 1181 ATP + 1181 GTP + 17 L-Tyrosyl-tRNA(Tyr) + 43 L-Alanyl-tRNA(Ala) + 26 L-Arginyl-tRNA(Arg) + 32 L-Asparaginyl-tRNA(Asn) + 9 L-Cysteinyl-tRNA(Cys) + 26 L-Glutaminyl-tRNA(Gln) + 29 Glycyl-tRNA(Gly) + 8 L-Histidyl-tRNA(His) + 43 L-Isoleucyl-tRNA(Ile) + 59 L-Leucyl-tRNA(Leu) + 39 L-Lysine-tRNA (Lys) + 13 L-Methionyl-tRNA (Met) + 27 L-Phenylalanyl-tRNA(Phe) + 32 L-Prolyl-tRNA(Pro) + 31 L-Seryl-tRNA(Ser) + 41 L-Threonyl-tRNA(Thr) + 4 L-Tryptophanyl-tRNA(Trp) + 35 L-Valyl-tRNA(Val) + 36 L-Aspartyl-tRNA(Asp) + 40 L-Glutamyl-tRNA(Glu) → 2362 H+ + 2362 Phosphate + 1181 ADP + 1181 GDP + 17 tRNA(Tyr) + 43 tRNA(Ala) + 26 tRNA(Arg) + 32 tRNA(Asn) + 9 tRNA(Cys) + 26 tRNA(Gln) + 29 tRNA(Gly) + 8 tRNA(His) + 43 tRNA(Ile) + 59 tRNA(Leu) + 39 tRNA(Lys) + 13 tRNA(Met) + 27 tRNA(Phe) + 32 tRNA(Pro) + 31 tRNA(Ser) + 41 tRNA(Thr) + 4 tRNA(Trp) + 35 tRNA(Val) + 36 tRNA(Asp) + 40 tRNA (Glu) + PAS_chr3_0144_peptide | cytoplasm | - | - | -
r_PAS_chr3_0156_peptide_translation | 978 H2O + 489 ATP + 489 GTP + 4 L-Tyrosyl-tRNA(Tyr) + 16 L-Alanyl-tRNA(Ala) + 11 L-Arginyl-tRNA(Arg) + 7 L-Asparaginyl-tRNA(Asn) + 2 L-Cysteinyl-tRNA(Cys) + 7 L-Glutaminyl-tRNA(Gln) + 17 Glycyl-tRNA(Gly) + 6 L-Histidyl-tRNA(His) + 22 L-Isoleucyl-tRNA(Ile) + 29 L-Leucyl-tRNA(Leu) + 15 L-Lysine-tRNA (Lys) + 5 L-Methionyl-tRNA (Met) + 7 L-Phenylalanyl-tRNA(Phe) + 15 L-Prolyl-tRNA(Pro) + 17 L-Seryl-tRNA(Ser) + 13 L-Threonyl-tRNA(Thr) + 3 L-Tryptophanyl-tRNA(Trp) + 23 L-Valyl-tRNA(Val) + 13 L-Aspartyl-tRNA(Asp) + 12 L-Glutamyl-tRNA(Glu) → 978 H+ + 978 Phosphate + 489 ADP + 489 GDP + 4 tRNA(Tyr) + 16 tRNA(Ala) + 11 tRNA(Arg) + 7 tRNA(Asn) + 2 tRNA(Cys) + 7 tRNA(Gln) + 17 tRNA(Gly) + 6 tRNA(His) + 22 tRNA(Ile) + 29 tRNA(Leu) + 15 tRNA(Lys) + 5 tRNA(Met) + 7 tRNA(Phe) + 15 tRNA(Pro) + 17 tRNA(Ser) + 13 tRNA(Thr) + 3 tRNA(Trp) + 23 tRNA(Val) + 13 tRNA(Asp) + 12 tRNA (Glu) + PAS_chr3_0156_peptide | cytoplasm | - | - | -
r_PAS_chr3_0157_peptide_translation | 862 H2O + 431 ATP + 431 GTP + 7 L-Tyrosyl-tRNA(Tyr) + 8 L-Alanyl-tRNA(Ala) + 19 L-Arginyl-tRNA(Arg) + 10 L-Asparaginyl-tRNA(Asn) + 4 L-Cysteinyl-tRNA(Cys) + 11 L-Glutaminyl-tRNA(Gln) + 9 Glycyl-tRNA(Gly) + 3 L-Histidyl-tRNA(His) + 18 L-Isoleucyl-tRNA(Ile) + 18 L-Leucyl-tRNA(Leu) + 13 L-Lysine-tRNA (Lys) + 8 L-Methionyl-tRNA (Met) + 9 L-Phenylalanyl-tRNA(Phe) + 10 L-Prolyl-tRNA(Pro) + 19 L-Seryl-tRNA(Ser) + 10 L-Threonyl-tRNA(Thr) + 2 L-Tryptophanyl-tRNA(Trp) + 10 L-Valyl-tRNA(Val) + 9 L-Aspartyl-tRNA(Asp) + 18 L-Glutamyl-tRNA(Glu) → 862 H+ + 862 Phosphate + 431 ADP + 431 GDP + 7 tRNA(Tyr) + 8 tRNA(Ala) + 19 tRNA(Arg) + 10 tRNA(Asn) + 4 tRNA(Cys) + 11 tRNA(Gln) + 9 tRNA(Gly) + 3 tRNA(His) + 18 tRNA(Ile) + 18 tRNA(Leu) + 13 tRNA(Lys) + 8 tRNA(Met) + 9 tRNA(Phe) + 10 tRNA(Pro) + 19 tRNA(Ser) + 10 tRNA(Thr) + 2 tRNA(Trp) + 10 tRNA(Val) + 9 tRNA(Asp) + 18 tRNA (Glu) + PAS_chr3_0157_peptide | cytoplasm | - | - | -
r_PAS_chr3_0165_peptide_translation | 1634 H2O + 817 ATP + 817 GTP + 11 L-Tyrosyl-tRNA(Tyr) + 24 L-Alanyl-tRNA(Ala) + 13 L-Arginyl-tRNA(Arg) + 7 L-Asparaginyl-tRNA(Asn) + 3 L-Cysteinyl-tRNA(Cys) + 21 L-Glutaminyl-tRNA(Gln) + 22 Glycyl-tRNA(Gly) + 11 L-Histidyl-tRNA(His) + 26 L-Isoleucyl-tRNA(Ile) + 28 L-Leucyl-tRNA(Leu) + 37 L-Lysine-tRNA (Lys) + 10 L-Methionyl-tRNA (Met) + 34 L-Phenylalanyl-tRNA(Phe) + 21 L-Prolyl-tRNA(Pro) + 29 L-Seryl-tRNA(Ser) + 27 L-Threonyl-tRNA(Thr) + 2 L-Tryptophanyl-tRNA(Trp) + 24 L-Valyl-tRNA(Val) + 36 L-Aspartyl-tRNA(Asp) + 22 L-Glutamyl-tRNA(Glu) → 1634 H+ + 1634 Phosphate + 817 ADP + 817 GDP + 11 tRNA(Tyr) + 24 tRNA(Ala) + 13 tRNA(Arg) + 7 tRNA(Asn) + 3 tRNA(Cys) + 21 tRNA(Gln) + 22 tRNA(Gly) + 11 tRNA(His) + 26 tRNA(Ile) + 28 tRNA(Leu) + 37 tRNA(Lys) + 10 tRNA(Met) + 34 tRNA(Phe) + 21 tRNA(Pro) + 29 tRNA(Ser) + 27 tRNA(Thr) + 2 tRNA(Trp) + 24 tRNA(Val) + 36 tRNA(Asp) + 22 tRNA (Glu) + PAS_chr3_0165_peptide | cytoplasm | - | - | -
r_PAS_chr3_0166_peptide_translation | 2634 H2O + 1317 ATP + 1317 GTP + 27 L-Tyrosyl-tRNA(Tyr) + 47 L-Alanyl-tRNA(Ala) + 30 L-Arginyl-tRNA(Arg) + 26 L-Asparaginyl-tRNA(Asn) + 2 L-Cysteinyl-tRNA(Cys) + 28 L-Glutaminyl-tRNA(Gln) + 41 Glycyl-tRNA(Gly) + 13 L-Histidyl-tRNA(His) + 41 L-Isoleucyl-tRNA(Ile) + 77 L-Leucyl-tRNA(Leu) + 51 L-Lysine-tRNA (Lys) + 19 L-Methionyl-tRNA (Met) + 33 L-Phenylalanyl-tRNA(Phe) + 26 L-Prolyl-tRNA(Pro) + 37 L-Seryl-tRNA(Ser) + 32 L-Threonyl-tRNA(Thr) + 7 L-Tryptophanyl-tRNA(Trp) + 38 L-Valyl-tRNA(Val) + 37 L-Aspartyl-tRNA(Asp) + 46 L-Glutamyl-tRNA(Glu) → 2634 H+ + 2634 Phosphate + 1317 ADP + 1317 GDP + 27 tRNA(Tyr) + 47 tRNA(Ala) + 30 tRNA(Arg) + 26 tRNA(Asn) + 2 tRNA(Cys) + 28 tRNA(Gln) + 41 tRNA(Gly) + 13 tRNA(His) + 41 tRNA(Ile) + 77 tRNA(Leu) + 51 tRNA(Lys) + 19 tRNA(Met) + 33 tRNA(Phe) + 26 tRNA(Pro) + 37 tRNA(Ser) + 32 tRNA(Thr) + 7 tRNA(Trp) + 38 tRNA(Val) + 37 tRNA(Asp) + 46 tRNA (Glu) + PAS_chr3_0166_peptide | cytoplasm | - | - | -
r_PAS_chr3_0167_peptide_translation | 830 H2O + 415 ATP + 415 GTP + 5 L-Tyrosyl-tRNA(Tyr) + 16 L-Alanyl-tRNA(Ala) + 15 L-Arginyl-tRNA(Arg) + 7 L-Asparaginyl-tRNA(Asn) + 5 L-Cysteinyl-tRNA(Cys) + 7 L-Glutaminyl-tRNA(Gln) + 14 Glycyl-tRNA(Gly) + 4 L-Histidyl-tRNA(His) + 13 L-Isoleucyl-tRNA(Ile) + 21 L-Leucyl-tRNA(Leu) + 9 L-Lysine-tRNA (Lys) + 9 L-Methionyl-tRNA (Met) + 4 L-Phenylalanyl-tRNA(Phe) + 9 L-Prolyl-tRNA(Pro) + 10 L-Seryl-tRNA(Ser) + 14 L-Threonyl-tRNA(Thr) + 13 L-Valyl-tRNA(Val) + 15 L-Aspartyl-tRNA(Asp) + 17 L-Glutamyl-tRNA(Glu) → 830 H+ + 830 Phosphate + 415 ADP + 415 GDP + 5 tRNA(Tyr) + 16 tRNA(Ala) + 15 tRNA(Arg) + 7 tRNA(Asn) + 5 tRNA(Cys) + 7 tRNA(Gln) + 14 tRNA(Gly) + 4 tRNA(His) + 13 tRNA(Ile) + 21 tRNA(Leu) + 9 tRNA(Lys) + 9 tRNA(Met) + 4 tRNA(Phe) + 9 tRNA(Pro) + 10 tRNA(Ser) + 14 tRNA(Thr) + 13 tRNA(Val) + 15 tRNA(Asp) + 17 tRNA (Glu) + PAS_chr3_0167_peptide | cytoplasm | - | - | -
r_PAS_chr3_0169_peptide_translation | 1262 H2O + 631 ATP + 631 GTP + 9 L-Tyrosyl-tRNA(Tyr) + 12 L-Alanyl-tRNA(Ala) + 17 L-Arginyl-tRNA(Arg) + 16 L-Asparaginyl-tRNA(Asn) + 3 L-Cysteinyl-tRNA(Cys) + 14 L-Glutaminyl-tRNA(Gln) + 19 Glycyl-tRNA(Gly) + 12 L-Histidyl-tRNA(His) + 20 L-Isoleucyl-tRNA(Ile) + 35 L-Leucyl-tRNA(Leu) + 22 L-Lysine-tRNA (Lys) + 10 L-Methionyl-tRNA (Met) + 11 L-Phenylalanyl-tRNA(Phe) + 12 L-Prolyl-tRNA(Pro) + 13 L-Seryl-tRNA(Ser) + 15 L-Threonyl-tRNA(Thr) + 7 L-Tryptophanyl-tRNA(Trp) + 23 L-Valyl-tRNA(Val) + 20 L-Aspartyl-tRNA(Asp) + 25 L-Glutamyl-tRNA(Glu) → 1262 H+ + 1262 Phosphate + 631 ADP + 631 GDP + 9 tRNA(Tyr) + 12 tRNA(Ala) + 17 tRNA(Arg) + 16 tRNA(Asn) + 3 tRNA(Cys) + 14 tRNA(Gln) + 19 tRNA(Gly) + 12 tRNA(His) + 20 tRNA(Ile) + 35 tRNA(Leu) + 22 tRNA(Lys) + 10 tRNA(Met) + 11 tRNA(Phe) + 12 tRNA(Pro) + 13 tRNA(Ser) + 15 tRNA(Thr) + 7 tRNA(Trp) + 23 tRNA(Val) + 20 tRNA(Asp) + 25 tRNA (Glu) + PAS_chr3_0169_peptide | cytoplasm | - | - | -
r_PAS_chr3_0176_peptide_translation | 1718 H2O + 859 ATP + 859 GTP + 10 L-Tyrosyl-tRNA(Tyr) + 45 L-Alanyl-tRNA(Ala) + 11 L-Arginyl-tRNA(Arg) + 24 L-Asparaginyl-tRNA(Asn) + 7 L-Cysteinyl-tRNA(Cys) + 12 L-Glutaminyl-tRNA(Gln) + 37 Glycyl-tRNA(Gly) + 3 L-Histidyl-tRNA(His) + 28 L-Isoleucyl-tRNA(Ile) + 35 L-Leucyl-tRNA(Leu) + 29 L-Lysine-tRNA (Lys) + 10 L-Methionyl-tRNA (Met) + 15 L-Phenylalanyl-tRNA(Phe) + 13 L-Prolyl-tRNA(Pro) + 38 L-Seryl-tRNA(Ser) + 29 L-Threonyl-tRNA(Thr) + 3 L-Tryptophanyl-tRNA(Trp) + 32 L-Valyl-tRNA(Val) + 27 L-Aspartyl-tRNA(Asp) + 21 L-Glutamyl-tRNA(Glu) → 1718 H+ + 1718 Phosphate + 859 ADP + 859 GDP + 10 tRNA(Tyr) + 45 tRNA(Ala) + 11 tRNA(Arg) + 24 tRNA(Asn) + 7 tRNA(Cys) + 12 tRNA(Gln) + 37 tRNA(Gly) + 3 tRNA(His) + 28 tRNA(Ile) + 35 tRNA(Leu) + 29 tRNA(Lys) + 10 tRNA(Met) + 15 tRNA(Phe) + 13 tRNA(Pro) + 38 tRNA(Ser) + 29 tRNA(Thr) + 3 tRNA(Trp) + 32 tRNA(Val) + 27 tRNA(Asp) + 21 tRNA (Glu) + PAS_chr3_0176_peptide | cytoplasm | - | - | -
r_PAS_chr3_0177_peptide_translation | 1178 H2O + 589 ATP + 589 GTP + 8 L-Tyrosyl-tRNA(Tyr) + 33 L-Alanyl-tRNA(Ala) + 11 L-Arginyl-tRNA(Arg) + 7 L-Asparaginyl-tRNA(Asn) + 2 L-Cysteinyl-tRNA(Cys) + 8 L-Glutaminyl-tRNA(Gln) + 31 Glycyl-tRNA(Gly) + L-Histidyl-tRNA(His) + 14 L-Isoleucyl-tRNA(Ile) + 31 L-Leucyl-tRNA(Leu) + 24 L-Lysine-tRNA (Lys) + 8 L-Methionyl-tRNA (Met) + 15 L-Phenylalanyl-tRNA(Phe) + 13 L-Prolyl-tRNA(Pro) + 20 L-Seryl-tRNA(Ser) + 21 L-Threonyl-tRNA(Thr) + L-Tryptophanyl-tRNA(Trp) + 27 L-Valyl-tRNA(Val) + 11 L-Aspartyl-tRNA(Asp) + 8 L-Glutamyl-tRNA(Glu) → 1178 H+ + 1178 Phosphate + 589 ADP + 589 GDP + 8 tRNA(Tyr) + 33 tRNA(Ala) + 11 tRNA(Arg) + 7 tRNA(Asn) + 2 tRNA(Cys) + 8 tRNA(Gln) + 31 tRNA(Gly) + tRNA(His) + 14 tRNA(Ile) + 31 tRNA(Leu) + 24 tRNA(Lys) + 8 tRNA(Met) + 15 tRNA(Phe) + 13 tRNA(Pro) + 20 tRNA(Ser) + 21 tRNA(Thr) + tRNA(Trp) + 27 tRNA(Val) + 11 tRNA(Asp) + 8 tRNA (Glu) + PAS_chr3_0177_peptide | cytoplasm | - | - | -